One subsystem of KBase model GCF_000011965.2, a genome-scale metabolic model of Ruegeria pomeroyi DSS-3: 3 reactions and 2 genes.
The model file names no subsystems; reactions are grouped by the subsystem or pathway that their identifiers have in BiGG, VMH, KEGG or MetaCyc, so a group may be only a fragment of its pathway.

1. AMP,sulfite:thioredoxin-disulfide oxidoreductase(adenosine-5'-phosphosulfate-forming), EC 1.8.4.10
   APS + trdrd -> AMP + H+ + Sulfite + trdox  (cytosol)
   Genes: SPO_RS13365
   KEGG R07176

2. hydrogen-sulfide:NADP+ oxidoreductase, EC 1.8.1.2, 1.8.2.2
   3 H2O + 3 NADP + H2S <-> 3 NADPH + 3 H+ + Sulfite  (cytosol)
   Genes: SPO_RS13360
   KEGG R00858

3. adenosine 3',5'-bisphosphate,sulfite:oxidized-thioredoxin oxidoreductase (3'-phosphoadenosine-5'-phosphosulfate -forming), EC 1.8.4.8
   3-phosphoadenylylsulfate + trdrd -> Adenosine 3-5-bisphosphate + H+ + Sulfite + trdox  (cytosol)
   Genes: SPO_RS13365
   KEGG R02021

Genes: SPO_RS13365, SPO_RS13360

Subsystem: Sulfur metabolism